One subsystem of Achromobacter xylosoxidans GCA_033096405.1 (cristalzucsd/Achromobacter_xylosoxidans), a genome-scale metabolic model of Achromobacter xylosoxidans: 4 reactions.
The model file names no subsystems; reactions are grouped by the subsystem or pathway that their identifiers have in BiGG, VMH, KEGG or MetaCyc, so a group may be only a fragment of its pathway.

reaction | equation | compartment | EC | gene rule | PMID
Aminopeptidase | H2O + Gly glu L <=> L-Glutamate + Glycine | cytoplasm | - | - | -
Aminopeptidase | H2O + Gly asn L <=> Glycine + L-Asparagine | cytoplasm | - | - | -
Aminopeptidase | H2O + Gly pro L => Glycine + L-Proline | cytoplasm | - | - | -
Aminopeptidase | H2O + Ala L asp L <=> L-Aspartate + L-Alanine | cytoplasm | - | - | -

Subsystem: Amino Acid Metabolism